SRR9274918.asm1 (Gibbons-Lab/2021_microbiome_course_data): Metabolite Repair
Organism: an organism or community that the file does not name
8 reactions and 1 gene.
The model file names no subsystems; reactions are grouped by the subsystem or pathway that their identifiers have in BiGG, VMH, KEGG or MetaCyc, so a group may be only a fragment of its pathway.

1. NADH hydratase
   H2O + NADH → (R)-NADHX  (cytosol)
   Genes: k141_57_29 (can also be spontaneous)

2. NADHX epimerase
   Adenosine 5'-(3-{5-[(2S)-5-carbamoyl-2-hydroxy-3,4-dihydropyridin-1-yl]-5-deoxy-?-D-ribofuranosyl} dihydrogen diphosphate) ⇌ (R)-NADHX  (cytosol)

3. NADH hydratase
   H2O + NADH → Adenosine 5'-(3-{5-[(2S)-5-carbamoyl-2-hydroxy-3,4-dihydropyridin-1-yl]-5-deoxy-?-D-ribofuranosyl} dihydrogen diphosphate)  (cytosol)
   Genes: k141_57_29 (can also be spontaneous)

4. NADHX dehydratase
   ADP + Adenosine 5'-(3-{5-[(2S)-5-carbamoyl-2-hydroxy-3,4-dihydropyridin-1-yl]-5-deoxy-?-D-ribofuranosyl} dihydrogen diphosphate) → AMP + H+ + NADH + Phosphate  (cytosol)

5. NADPH hydratase
   H2O + NADPH → (R)-NADPHX  (cytosol)
   Genes: k141_57_29 (can also be spontaneous)

6. NADPHX epimerase
   (R)-NADPHX ⇌ (S)-NADPHX  (cytosol)

7. NADPHX dehydratase
   ADP + (S)-NADPHX → AMP + H+ + NADPH + Phosphate  (cytosol)

8. NADPH hydratase
   H2O + NADPH → (S)-NADPHX  (cytosol)
   Genes: k141_57_29 (can also be spontaneous)